iVcul (maureencarey/paradigm): Glycolysis / Gluconeogenesis
Organism: an organism or community that the file does not name
25 reactions and 9 genes.
The model file names no subsystems; reactions are grouped by the subsystem or pathway that their identifiers have in BiGG, VMH, KEGG or MetaCyc, so a group may be only a fragment of its pathway.

1. Glucokinase/hexokinase (glc-A) (GLUKA), EC 2.7.1.1, 2.7.1.2
   Alpha-D-glucose + ATP => ADP + Alpha-D-glucose 6 phosphate + H+  (cytoplasm)

2. Hexokinase (D-glucose:ATP) (HEX1), EC 2.7.1.1, 2.7.1.2
   ATP + D-Glucose => ADP + D-Glucose 6-phosphate + H+  (cytoplasm)

3. Glucose-6-phosphate isomerase (PGI), EC 5.3.1.9
   D-Glucose 6-phosphate => D-Fructose 6-phosphate  (cytoplasm)

4. Phosphofructokinase (PFK), EC 2.7.1.11
   ATP + D-Fructose 6-phosphate => ADP + D-Fructose 1,6-bisphosphate + H+  (cytoplasm)

5. Alcohol dehydrogenase (ethanol, NADP) (ALCD2y), EC 1.1.1.184, 1.1.1.1, 1.1.1.2, 1.1.1.21, 1.1.1.71
   Ethanol + NADP+ => Acetaldehyde + H+ + NADPH  (cytoplasm)

6. Glucokinase (GLUK_syn)
   ATP + D-Glucose => ADP + Beta D glucose 6 phosphate + H+  (cytoplasm)

7. Glucose 6 phosphate isomerase (G6PI3), EC 5.3.1.9
   Beta D glucose 6 phosphate => D-Fructose 6-phosphate  (cytoplasm)
   Genes: VCUG_00833

8. Glucose-6-phosphate isomerase (g6p-B) (G6PI2), EC 5.3.1.9
   Beta D glucose 6 phosphate => Beta-D-Fructose 6-phosphate  (cytoplasm)
   Genes: VCUG_00833

9. Phosphofructokinase (PFKhc), EC 2.7.1.11
   ATP + Beta-D-Fructose 6-phosphate => ADP + Beta-D-Fructose 1,6-bisphosphate + H+  (cytoplasm)
   Genes: VCUG_01906 or VCUG_02640

10. Fructose-bisphosphate aldolase, flagellar (FBAfc), EC 4.1.2.13
   Beta-D-Fructose 1,6-bisphosphate => Dihydroxyacetone phosphate + Glyceraldehyde 3-phosphate  (cytoplasm)

11. Triose-phosphate isomerase (TPI), EC 5.3.1.1
   Dihydroxyacetone phosphate => Glyceraldehyde 3-phosphate  (cytoplasm)

12. Glyceraldehyde-3-phosphate dehydrogenase (GAPD), EC 1.2.1.12, 1.2.1.59
   Glyceraldehyde 3-phosphate + NAD+ + Phosphate => 3-Phospho-D-glyceroyl phosphate + H+ + NADH  (cytoplasm)

13. Diphosphoglyceromutase (DPGM), EC 5.4.2.4
   3-Phospho-D-glyceroyl phosphate => 2 3 Disphospho D glycerate + H+  (cytoplasm)

14. Glyceraldehyde-3-phosphate dehydrogenase (NAD(P)+) (phosphorylating) (GAPDi_nadp), EC 1.2.1.59, 1.2.1.13
   3-Phospho-D-glyceroyl phosphate + H+ + NADPH => Glyceraldehyde 3-phosphate + NADP+ + Phosphate  (cytoplasm)
   Genes: VCUG_01532

15. Fructose-bisphosphate aldolase (FBAhc), EC 4.1.2.13
   Beta-D-Fructose 1,6-bisphosphate => Dihydroxyacetone phosphate + Glyceraldehyde 3-phosphate  (cytoplasm)

16. Fructose-bisphosphate aldolase, mitochondria (FBAmc), EC 4.1.2.13
   Beta-D-Fructose 1,6-bisphosphate => Dihydroxyacetone phosphate + Glyceraldehyde 3-phosphate  (cytoplasm)

17. Glucose-1-phosphate adenylyltransferase (GLGC), EC 2.7.7.27
   ATP + D-Glucose 1-phosphate + H+ => ADPglucose + Diphosphate  (cytoplasm)
   Genes: VCUG_00311 or VCUG_01125

18. Sn-Glycerol-3-phosphate:NAD+ 2-oxidoreductase Glycerophospholipid metabolism EC:1.1.1.8 (r0202c), EC 1.1.1.94
   Glycerol 3-phosphate + NAD+ => Dihydroxyacetone phosphate + H+ + NADH  (cytoplasm)
   Genes: VCUG_00170

19. Pyruvate kinase (PYK), EC 2.7.1.40
   ADP + H+ + Phosphoenolpyruvate => ATP + Pyruvate  (cytoplasm)

20. Pyruvate dehydrogenase (PDH), EC 2.3.1.12, 1.8.1.4, 1.2.4.1, 1.2.1.51
   CoA + NAD+ + Pyruvate => Acetyl-CoA + CO2 + NADH  (cytoplasm)

21. Enolase (ENO), EC 4.2.1.11
   D-Glycerate 2-phosphate => H2O + Phosphoenolpyruvate  (cytoplasm)
   Genes: VCUG_00157

22. Phosphoglycerate mutase (PGM), EC 5.4.2.1, 5.4.2.12, 5.4.2.11
   D-Glycerate 2-phosphate => 3-Phospho-D-glycerate  (cytoplasm)

23. Phosphoglycerate kinase (PGK), EC 2.7.2.3
   3-Phospho-D-glycerate + ATP => 3-Phospho-D-glyceroyl phosphate + ADP  (cytoplasm)

24. Phosphoglycerate mutase, flagellar (PGMfc), EC 5.4.2.1, 5.4.2.12, 5.4.2.11
   3-Phospho-D-glycerate => D-Glycerate 2-phosphate  (cytoplasm)
   Genes: VCUG_01467

25. Phosphoglycerate mutase, mitochondria (PGMmc), EC 5.4.2.1, 5.4.2.12, 5.4.2.11
   3-Phospho-D-glycerate => D-Glycerate 2-phosphate  (cytoplasm)
   Genes: VCUG_01467

Genes: VCUG_00157, VCUG_00311, VCUG_01125, VCUG_00833, VCUG_01532, VCUG_01467, VCUG_01906, VCUG_02640, VCUG_00170